# Cyanoamino acid metabolism - Francisella philomiragia subsp. philomiragia ATCC 25015 O#319L
KEGG pathway fpt00460
Organism: Francisella philomiragia subsp. philomiragia ATCC 25015 O#319L (Prokaryotes > Bacteria > other Gammaproteobacteria > Francisella)
Projected from a reference pathway through KEGG orthologs, so not all of it need apply to this organism.
Class: Metabolism > Metabolism of other amino acids

Reactions
* L-Asparagine => L-Aspartate. L-Asparagine + H2O <=> L-Aspartate + Ammonia (R00485, EC 3.5.1.1). Catalysed by L-asparaginase: ansA (BZ13_1789), BZ13_463; L-asparaginase / beta-aspartyl-peptidase: BZ13_503.
* 3-Cyano-L-alanine => gamma-Glutamyl-beta-cyanoalanine. 3-Cyano-L-alanine + L-Glutamate <=> gamma-Glutamyl-beta-cyanoalanine + H2O (R03970, EC 2.3.2.2). Catalysed by gamma-glutamyltranspeptidase / glutathione hydrolase: ggt (BZ13_55).
* 3-Aminopropiononitrile => gamma-Glutamyl-beta-aminopropiononitrile. 3-Aminopropiononitrile + L-Glutamate <=> gamma-Glutamyl-beta-aminopropiononitrile + H2O (R03971, EC 2.3.2.2). Catalysed by gamma-glutamyltranspeptidase / glutathione hydrolase: ggt.
* Glycine <=> L-Serine. 5,10-Methylenetetrahydrofolate + Glycine + H2O <=> Tetrahydrofolate + L-Serine (R00945, EC 2.1.2.1). Catalysed by glycine hydroxymethyltransferase: BZ13_563.
